L-lysine fermentation to acetate and butanoate in an organism or community that the file does not name
Subsystem of SGB_006 (petemeng/metagenomics-best-practices), a genome-scale metabolic model of an organism or community that the file does not name. It holds 23 reactions and 6 genes.

reaction | equation | compartment | EC | gene rule | PMID
rxn00225_c0: ATP:acetate phosphotransferase | ATP + Acetate ⇌ ADP + Acetylphosphate | cytosol | 2.7.2.1 | SGB_006__k141_15691_3 or SGB_006__k141_47639_2 | -
rxn00173_c0: acetyl-CoA:phosphate acetyltransferase | Phosphate + Acetyl-CoA ⇌ CoA + Acetylphosphate | cytosol | 2.3.1.8 | SGB_006__k141_15691_2 | -
rxn00598_c0: Succinyl-CoA:acetyl-CoA C-acyltransferase | CoA + 3-Oxoadipyl-CoA → Acetyl-CoA + Succinyl-CoA | cytosol | 2.3.1.16, 2.3.1.9 | SGB_006__k141_11531_14 or SGB_006__k141_28421_6 or SGB_006__k141_57097_2 | -
rxn00178_c0: Acetyl-CoA:acetyl-CoA C-acetyltransferase | 2 Acetyl-CoA ⇌ CoA + Acetoacetyl-CoA | cytosol | 2.3.1.16, 2.3.1.9 | SGB_006__k141_11531_14 or SGB_006__k141_28421_6 or SGB_006__k141_57097_2 | -
rxn00676_c0: acetyl-CoA:propanoyl-CoA 2-C-acetyltransferase | Acetyl-CoA + Propionyl-CoA ⇌ CoA + 2-Methylacetoacetyl-CoA | cytosol | 2.3.1.16, 2.3.1.9 | SGB_006__k141_11531_14 or SGB_006__k141_28421_6 or SGB_006__k141_57097_2 | -
rxn00874_c0: butanoyl-CoA:acetyl-CoA C-butanoyltransferase | Acetyl-CoA + Butyryl-CoA ⇌ CoA + 3-Oxohexanoyl-CoA | cytosol | 2.3.1.16, 2.3.1.9 | SGB_006__k141_11531_14 or SGB_006__k141_28421_6 or SGB_006__k141_57097_2 | -
rxn02680_c0: Octanoyl-CoA:acetyl-CoA C-acyltransferase | Acetyl-CoA + Octanoyl-CoA ⇌ CoA + 3-Oxodecanoyl-CoA | cytosol | 2.3.1.16, 2.3.1.9 | SGB_006__k141_11531_14 or SGB_006__k141_28421_6 or SGB_006__k141_57097_2 | -
rxn02804_c0: myristoyl-CoA:acetylCoA C-myristoyltransferase | Acetyl-CoA + Myristoyl-CoA ⇌ CoA + 3-Oxopalmitoyl-CoA | cytosol | 2.3.1.16, 2.3.1.9 | SGB_006__k141_11531_14 or SGB_006__k141_28421_6 or SGB_006__k141_57097_2 | -
rxn03243_c0: Decanoyl-CoA:acetyl-CoA C-acyltransferase | Acetyl-CoA + Decanoyl-CoA ⇌ CoA + 3-Oxododecanoyl-CoA | cytosol | 2.3.1.16, 2.3.1.9 | SGB_006__k141_11531_14 or SGB_006__k141_28421_6 or SGB_006__k141_57097_2 | -
rxn03248_c0: Hexanoyl-CoA:acetyl-CoA C-acyltransferase | Acetyl-CoA + Hexanoyl-CoA ⇌ CoA + 3-Oxooctanoyl-CoA | cytosol | 2.3.1.16, 2.3.1.9 | SGB_006__k141_11531_14 or SGB_006__k141_28421_6 or SGB_006__k141_57097_2 | -
rxn03796_c0: rxn03796 | CoA + Benzoyl acetyl-CoA ⇌ H+ + Acetyl-CoA + Benzoyl-CoA | cytosol | 2.3.1.16, 2.3.1.9 | SGB_006__k141_11531_14 or SGB_006__k141_28421_6 or SGB_006__k141_57097_2 | -
rxn05831_c0: Acyl-CoA:acetyl-CoA C-acyltransferase | Acetyl-CoA + Acyl-CoA ⇌ CoA + 3-Oxoacyl-CoA | cytosol | 2.3.1.16, 2.3.1.9 | SGB_006__k141_11531_14 or SGB_006__k141_28421_6 or SGB_006__k141_57097_2 | -
rxn06510_c0: Lauroyl-CoA:acetyl-CoA C-acyltransferase | Acetyl-CoA + Lauroyl-CoA ⇌ CoA + 3-Oxotetradecanoyl-CoA | cytosol | 2.3.1.16, 2.3.1.9 | SGB_006__k141_11531_14 or SGB_006__k141_28421_6 or SGB_006__k141_57097_2 | -
rxn07681_c0: rxn07681 | Acetyl-CoA + OPC6-CoA ⇌ CoA + 3-Oxo-OPC8-CoA | cytosol | 2.3.1.16, 2.3.1.9 | SGB_006__k141_11531_14 or SGB_006__k141_28421_6 or SGB_006__k141_57097_2 | -
rxn07685_c0: rxn07685 | Acetyl-CoA + OPC4-CoA ⇌ CoA + 3-Oxo-OPC6-CoA | cytosol | 2.3.1.16, 2.3.1.9 | SGB_006__k141_11531_14 or SGB_006__k141_28421_6 or SGB_006__k141_57097_2 | -
rxn07689_c0: rxn07689 | Acetyl-CoA + (+)-7-Isojasmonic acid CoA ⇌ CoA + 3-Oxo-OPC4-CoA | cytosol | 2.3.1.16, 2.3.1.9 | SGB_006__k141_11531_14 or SGB_006__k141_28421_6 or SGB_006__k141_57097_2 | -
rxn07727_c0: rxn07727 | Acetyl-CoA + (4Z,7Z,10Z,13Z,16Z,19Z)-Docosahexaenoyl-CoA ⇌ CoA + (6Z,9Z,12Z,15Z,18Z,21Z)-3-Oxotetracosahexa-6,9,12,15,18,21-enoyl-CoA | cytosol | 2.3.1.16, 2.3.1.9 | SGB_006__k141_11531_14 or SGB_006__k141_28421_6 or SGB_006__k141_57097_2 | -
rxn07743_c0: rxn07743 | Acetyl-CoA + (4Z,7Z,10Z,13Z,16Z)-Docosapentaenoyl-CoA ⇌ CoA + (6Z,9Z,12Z,15Z,18Z)-3-Oxotetracosapenta-6,9,12,15,18-enoyl-CoA | cytosol | 2.3.1.16, 2.3.1.9 | SGB_006__k141_11531_14 or SGB_006__k141_28421_6 or SGB_006__k141_57097_2 | -
rxn07880_c0: 7-methyl-3-oxo-6-octenoyl-CoA:acetyl-CoA C-acyltransferase | CoA + 7-Methyl-3-oxo-6-octenoyl-CoA ⇌ Acetyl-CoA + 5-Methylhex-4-enoyl-CoA | cytosol | 2.3.1.16, 2.3.1.9 | SGB_006__k141_11531_14 or SGB_006__k141_28421_6 or SGB_006__k141_57097_2 | -
rxn07884_c0: 3-methylcrotonyl-CoA:acetyl-CoA C-acyltransferase | CoA + 5-Methyl-3-oxo-4-hexenoyl-CoA ⇌ H+ + Acetyl-CoA + Dimethylacryloyl-CoA | cytosol | 2.3.1.16, 2.3.1.9 | SGB_006__k141_11531_14 or SGB_006__k141_28421_6 or SGB_006__k141_57097_2 | -
rxn00985_c0: ATP:propanoate phosphotransferase | ATP + Propionate ⇌ ADP + Propionyl phosphate | cytosol | 2.7.2.15, 2.7.2.1 | SGB_006__k141_15691_3 or SGB_006__k141_47639_2 | -
rxn03288_c0: acetyl-CoA C-acyltransferase, putative / 3-ketoacyl-CoA thiolase, putative | CoA + 3alpha,7alpha-Dihydroxy-5beta-24-oxocholestanoyl-CoA → Propionyl-CoA + Chenodeoxyglycocholoyl-CoA | cytosol | 2.3.1.16, 2.3.1.9 | SGB_006__k141_11531_14 or SGB_006__k141_28421_6 or SGB_006__k141_57097_2 | -
rxn08767_c0: 3-ketoacyl-CoA thiolase | CoA + 3-Oxostearoyl-CoA → H+ + Acetyl-CoA + Palmitoyl-CoA | cytosol | 2.3.1.16, 2.3.1.9 | SGB_006__k141_11531_14 or SGB_006__k141_28421_6 or SGB_006__k141_57097_2 | -

Genes: SGB_006__k141_15691_2, SGB_006__k141_11531_14, SGB_006__k141_28421_6, SGB_006__k141_57097_2, SGB_006__k141_15691_3, SGB_006__k141_47639_2